One subsystem of SRR9274694.asm1 (Gibbons-Lab/2021_microbiome_course_data), a genome-scale metabolic model of an organism or community that the file does not name: 17 reactions and 28 genes.
The model file names no subsystems; reactions are grouped by the subsystem or pathway that their identifiers have in BiGG, VMH, KEGG or MetaCyc, so a group may be only a fragment of its pathway.

1. 3-sulfino-alanine transaminase (irreversible), EC 2.6.1.1
   3-Sulfino-L-alanine + 2-Oxoglutarate + H+ ⇌ 3-Sulfinopyruvate + L-Glutamate  (cytosol)
   Genes: k141_1426_1 or k141_211_137
   MetaNetX MNXR94980

2. Alanyl aminopeptidase (cys-gly), EC 3.4.11.1, 3.4.11.2, 3.4.11.23, 3.4.13.-, 3.4.13.18
   Cys Gly + H2O → L-Cysteine + Glycine  (cytosol)
   Genes: k141_103_7 or k141_1444_87 or k141_2530_23 or (k141_1041_37 and k141_2377_19)
   Rhea 28783, 28784; KEGG R00899; MetaNetX MNXR95828

3. Cysteine Desulfhydrase, EC 4.4.1.1, 4.4.1.28, 4.4.1.8
   L-Cysteine + H2O → Hydrogen sulfide + Ammonium + Pyruvate  (cytosol)
   Genes: k141_1382_5 or k141_1650_61 or k141_211_160 or k141_211_53 or k141_2526_1
   Rhea 24931, 24932; KEGG R00782; MetaNetX MNXR96994

4. Cysteine synthase, EC 2.5.1.47, 2.5.1.65
   O-Acetyl-L-serine + Hydrogen sulfide → Acetate + L-Cysteine + H+  (cytosol)
   Genes: k141_1650_61 or k141_1714_33
   Rhea 14829, 14830; KEGG R00897; MetaNetX MNXR97007

5. Cysteine desulfurase
   L-Cysteine ⇌ L-Alanine + Sulfur  (cytosol)
   Genes: k141_2452_66
   MetaNetX MNXR138195

6. Cysteine transaminase, EC 2.6.1.1, 2.6.1.3
   2-Oxoglutarate + L-Cysteine → L-Glutamate + Mercaptopyruvate  (cytosol)
   Genes: k141_1426_1 or k141_1650_89 or k141_211_137 or k141_2793_62
   Rhea 17441, 17442; KEGG R00895, R00896; MetaNetX MNXR96990

7. Cysteine synthase, EC 2.5.1.47, 2.5.1.65
   O-Acetyl-L-serine + Hydrogen sulfide → Acetate + L-Cysteine + H+  (cytosol)
   Genes: k141_1714_33
   Rhea 14829, 14830; KEGG R00897; MetaNetX MNXR97007

8. ASPA2
   3-Sulfino-L-alanine + 2-Oxoglutarate + H+ → 3-Sulfinopyruvate + L-Glutamate  (cytosol)
   Genes: k141_1650_89

9. Sulfate adenyltransferase, EC 2.7.7.4
   ATP + GTP + H2O + Sulfate → Adenosine 5'-phosphosulfate + GDP + Phosphate + Diphosphate  (cytosol)
   Genes: k141_2813_20 and k141_2813_21
   MetaNetX MNXR104241

10. Adenylyl-sulfate kinase, EC 2.7.1.25
   Adenosine 5'-phosphosulfate + ATP → ADP + H+ + 3'-Phosphoadenylyl sulfate  (cytosol)
   Genes: k141_2813_20 or k141_2813_22 or (k141_2813_20 and k141_2813_21)
   Rhea 24152, 24153; KEGG R00509; MetaNetX MNXR95159

11. Phosphoadenylyl-sulfate reductase (thioredoxin), EC 1.8.4.8
   3'-Phosphoadenylyl sulfate + Reduced thioredoxin → 2 H+ + Adenosine 3',5'-bisphosphate + Sulfite + Oxidized thioredoxin  (cytosol)
   Genes: k141_105_218 or k141_1130_74 or k141_1665_27
   KEGG R02021; MetaNetX MNXR102376

12. 3',5'-bisphosphate nucleotidase, EC 3.1.3.7, 3.1.3.97
   H2O + Adenosine 3',5'-bisphosphate → AMP + Phosphate  (cytosol)
   Genes: k141_2813_24
   Rhea 10040, 10041; KEGG R00188; MetaNetX MNXR96321

13. Sulfite reductase (NADPH2), EC 1.8.1.2
   5 H+ + 3 Nicotinamide adenine dinucleotide phosphate - reduced + Sulfite → 3 H2O + Hydrogen sulfide + 3 Nicotinamide adenine dinucleotide phosphate  (cytosol)
   Genes: k141_1144_68 or k141_1916_1
   Rhea 13801, 13802; KEGG R00858; MetaNetX MNXR104650

14. Serine O-acetyltransferase, EC 2.3.1.30
   Acetyl-CoA + L-Serine ⇌ O-Acetyl-L-serine + Coenzyme A  (cytosol)
   Genes: k141_1634_16 or k141_2087_1
   Rhea 24560, 24561; KEGG R00586; MetaNetX MNXR104275

15. Cysteine synthase  Thiosulfate, EC 2.5.1.47, 2.5.1.49, 4.2.99.8
   O-Acetyl-L-serine + Reduced thioredoxin + Thiosulfate → Acetate + L-Cysteine + H+ + Sulfite + Oxidized thioredoxin  (cytosol)
   Genes: k141_1650_61 or k141_1714_33
   KEGG R04859; MetaNetX MNXR95636

16. O-acetyl-L-serine sulfhydrylase, EC 2.5.1.47
   O-Acetyl-L-serine + Thiosulfate → Acetate + S-Sulfo-L-cysteine  (cytosol)
   Genes: k141_1714_33 or k141_1925_105
   Rhea 30891, 30892; KEGG R03132; MetaNetX MNXR95415

17. S-sulfo-L-cysteine sulfite lyase
   2 Reduced glutathione + S-Sulfo-L-cysteine → L-Cysteine + Oxidized glutathione + H+ + Sulfite  (cytosol)
   MetaNetX MNXR104299

Genes: k141_1426_1, k141_211_137, k141_2813_20, k141_2813_22, k141_2813_21, k141_1650_61, k141_1714_33, k141_103_7, k141_1444_87, k141_2530_23, k141_1041_37, k141_2377_19, k141_1650_89, k141_2813_24, k141_1382_5, k141_211_160, k141_211_53, k141_2526_1, k141_2452_66, k141_2793_62, k141_105_218, k141_1130_74, k141_1665_27, k141_1634_16, k141_2087_1, k141_1925_105, k141_1144_68, k141_1916_1

Subsystem: Cysteine Metabolism